Amino acids and related molecules in an organism or community that the file does not name
Subsystem of P1_D10 (Mvgnu/glyclact), a genome-scale metabolic model of an organism or community that the file does not name. It holds 4 reactions and 1 gene.
The model file names no subsystems; reactions are grouped by the subsystem or pathway that their identifiers have in BiGG, VMH, KEGG or MetaCyc, so a group may be only a fragment of its pathway.

reaction | equation | compartment | EC | gene rule | PMID
IZPN_1: Imidazolonepropionase | 4-Imidazolone-5-propanoate + H2O => N-Formimidoyl-L-glutamate | cytosol | 3.5.2.7 | AAFPMBHG_02372 | -
METSR_R1: L methionine R oxide reductase  trdrd | L methionine R oxide + Reduced thioredoxin => H2O + L-Methionine + Oxidized thioredoxin | cytosol | - | - | -
METSR_S1: L methionine S oxide reductase  trdrd | L Methionine S oxide + Reduced thioredoxin => H2O + L-Methionine + Oxidized thioredoxin | cytosol | 1.8.4.13, 1.8.4.14 | - | -
SALADC2: Sulfinoalanine decarboxylase | L-Cysteate + H+ => CO2 + Taurine | cytosol | 4.1.1.15, 4.1.1.29 | - | -